Nicotinate and nicotinamide metabolism in Faecalicatena contorta
Subsystem of 39482.0 (lanl/friendlyNets), a genome-scale metabolic model of Faecalicatena contorta. It holds 17 reactions and 13 genes.
The model file names no subsystems; reactions are grouped by the subsystem or pathway that their identifiers have in BiGG, VMH, KEGG or MetaCyc, so a group may be only a fragment of its pathway.

reaction | equation | compartment | EC | gene rule | PMID
rxn00076_c0: NAD+ phosphohydrolase | H2O + NAD => AMP + 2 H+ + Nicotinamide ribonucleotide | cytosol | 3.6.1.22, 3.6.1.9 | WP_025655048.1 | -
rxn01670_c0: Nicotinamide ribonucleotide phosphohydrolase | Nicotinamide ribonucleotide + H2O => N-Ribosylnicotinamide + Phosphate | cytosol | 3.1.3.5 | WP_055155052.1 | -
rxn01646_c0: N-Ribosylnicotinamide:orthophosphate ribosyltransferase | Phosphate + N-Ribosylnicotinamide <=> H+ + Nicotinamide + Ribose 1-phosphate | cytosol | 2.4.2.1 | WP_050642473.1 | -
rxn00938_c0: Nicotinamide amidohydrolase | Nicotinamide + H2O => Niacin + NH3 | cytosol | 3.5.1.19, 3.5.1.4 | WP_055154807.1 | -
rxn08981_c0: nicotinic acid mononucleotide pyrophosphorylase | H2O + ATP + PRPP + Niacin => ADP + Phosphate + PPi + H+ + Nicotinate ribonucleotide | cytosol | 2.4.2.11, 6.3.4.21 | WP_050640672.1 | -
rxn02400_c0: Nicotinate D-ribonucleotide phosphohydrolase | Nicotinate ribonucleotide + H2O => Nicotinate D-ribonucleoside + Phosphate | cytosol | 3.1.3.5 | WP_055155052.1 | -
rxn01647_c0: Nicotinate D-ribonucleoside:orthophosphate ribosyltransferase | Phosphate + Nicotinate D-ribonucleoside <=> H+ + Niacin + Ribose 1-phosphate | cytosol | 2.4.2.1 | WP_050642473.1 | -
rxn01265_c0: Nicotinate D-ribonucleotide:diphosphate phosphoribosyltransferase | PPi + Nicotinate ribonucleotide <=> PRPP + Niacin | cytosol | 2.4.2.11 | WP_050640672.1 | -
rxn02402_c0: Nicotinate-nucleotide:pyrophosphate phosphoribosyltransferase (carboxylating) | H+ + PRPP + Quinolinate => CO2 + PPi + Nicotinate ribonucleotide | cytosol | 2.4.2.19 | WP_055154613.1 | -
rxn01669_c0: Nicotinamide-D-ribonucleotide amidohydrolase | H2O + Nicotinamide ribonucleotide <=> NH3 + Nicotinate ribonucleotide | cytosol | 3.5.1.42 | WP_055151255.1 | -
rxn02155_c0: ATP:nicotinamide-nucleotide adenylyltransferase | ATP + Nicotinate ribonucleotide <=> Deamido-NAD + PPi | cytosol | 2.7.7.1, 2.7.7.18 | WP_050642306.1 | -
rxn00138_c0: deamido-NAD+:ammonia ligase (AMP-forming) | ATP + NH3 + Deamido-NAD => NAD + PPi + AMP + 2 H+ | cytosol | 6.3.1.5, 6.3.5.1 | WP_055152479.1 | -
rxn00105_c0: ATP:nicotinamide-nucleotide adenylyltransferase | ATP + Nicotinamide ribonucleotide => NAD + PPi | cytosol | 2.7.7.1, 2.7.7.18 | MWG26_RS04300 [WP_025654836.1] or WP_050642306.1 | -
rxn00077_c0: ATP:NAD+ 2'-phosphotransferase | ATP + NAD => NADP + ADP + H+ | cytosol | 2.7.1.23 | MWG26_RS10675 [WP_025657575.1] | -
rxn00338_c0: L-aspartate:oxygen oxidoreductase | O2 + L-Aspartate => H2O2 + H+ + Iminoaspartate | cytosol | 1.4.3.16 | WP_050639367.1 | -
rxn02988_c0: glycerone phosphate:iminosuccinate alkyltransferase (cyclizing) | Iminoaspartate + Glycerone-phosphate => Quinolinate + 2 H2O + Phosphate | cytosol | 2.5.1.72 | WP_055154612.1 | -
rxn05117_c0: L-aspartate:NADP+ oxidoreductase (deaminating) | NADP + L-Aspartate => NADPH + 2 H+ + Iminoaspartate | cytosol | 1.4.1.21 | - | -

Genes: WP_055154612.1, WP_055155052.1, WP_055151255.1, WP_055154613.1, WP_055154807.1, WP_050642306.1, WP_050642473.1, MWG26_RS04300, WP_050640672.1, WP_025655048.1, MWG26_RS10675, WP_050639367.1, WP_055152479.1